Vitamin B12 metabolism in Clostridiaceae nov ERR2221331
Subsystem of AGORA2 Clostridiaceae nov ERR2221331, a genome-scale metabolic model of Clostridiaceae nov ERR2221331, version 2.01. It holds 28 reactions and 13 genes.

1. Cobinamide adenyltransferase, EC 2.5.1.17
   ATP + Cobinamide + H+ ⇌ Adenosyl cobinamide + triphosphate(5-)  (cytosol)
   Genes: ERR2221331.contigs.RAST.CDS.2244

2. Adenosyl cobinamide kinase, EC 2.7.1.156
   Adenosyl cobinamide + ATP → Adenosyl cobinamide phosphate + ADP + H+  (cytosol)
   Genes: ERR2221331.contigs.RAST.CDS.2992

3. Adenosyl cobinamide phosphate guanyltransferase, EC 2.7.1.156
   Adenosyl cobinamide phosphate + GTP + H+ → Adenosine-GDP-cobinamide + Diphosphate  (cytosol)
   Genes: ERR2221331.contigs.RAST.CDS.2992

4. Adenosylcobalamin 5-phosphate synthase, EC 3.1.3.73
   Adenosine-GDP-cobinamide + N1-(alpha-D-ribosyl)-5,6-dimethylbenzimidazole → Adenosylcobalamin + GMP + H+  (cytosol)
   Genes: ERR2221331.contigs.RAST.CDS.2993

5. Adenosyl cobinamide kinase (GTP), EC 2.7.1.156
   Adenosyl cobinamide + GTP → Adenosyl cobinamide phosphate + GDP + H+  (cytosol)
   Genes: ERR2221331.contigs.RAST.CDS.2992

6. precorrin-2 C20-methyltransferase, EC 2.1.1.130
   S-Adenosyl-L-methionine + cobalt-precorrin 2 → S-Adenosyl-L-homocysteine + cobalt-precorrin 3 + H+  (cytosol)
   Genes: ERR2221331.contigs.RAST.CDS.2179

7. S adenosyl L methionine precorrin 1 C methyltransferase
   S-Adenosyl-L-methionine + Precorrin 1 ⇌ S-Adenosyl-L-homocysteine + dihydrosirohydrochlorin  (cytosol)
   Genes: ERR2221331.contigs.RAST.CDS.2186

8. S adenosyl L methionine uroporphyrinogen III C methyltransferase
   S-Adenosyl-L-methionine + Uroporphyrinogen III ⇌ S-Adenosyl-L-homocysteine + H+ + Precorrin 1  (cytosol)
   Genes: ERR2221331.contigs.RAST.CDS.2186

9. precorrin-2 C20-methyltransferase, EC 2.1.1.130
   S-Adenosyl-L-methionine + dihydrosirohydrochlorin → S-Adenosyl-L-homocysteine + H+ + Precorrin 3 A  (cytosol)
   Genes: ERR2221331.contigs.RAST.CDS.2179

10. sirohydrochlorin dehydrogenase (NAD), EC 1.3.1.76, 2.1.1.107
   dihydrosirohydrochlorin + NAD+ → H+ + NADH + sirohydrochlorin  (cytosol)

11. sirohydrochlorin ferrochelatase, EC 2.1.1.107, 1.3.1.76, 4.99.1.4
   Fe2+ + sirohydrochlorin → 3 H+ + Siroheme  (cytosol)

12. precorrin-3B C17-methyltransferase, EC 2.1.1.131
   S-Adenosyl-L-methionine + cobalt-precorrin 3 → S-Adenosyl-L-homocysteine + cobalt-precorrin 4  (cytosol)
   Genes: ERR2221331.contigs.RAST.CDS.2183

13. precorrin-4 C11-methyltransferase, EC 2.1.1.133
   S-Adenosyl-L-methionine + cobalt-precorrin 4 → S-Adenosyl-L-homocysteine + cobalt-precorrin 5 + H+  (cytosol)
   Genes: ERR2221331.contigs.RAST.CDS.2180

14. precorrin-6A reductase, EC 1.3.1.54
   cobalt-precorrin 6 + H+ + NADPH → cobalt-dihydro-precorrin 6 + NADP+  (cytosol)
   Genes: ERR2221331.contigs.RAST.CDS.2184

15. precorrin-6Y C5,15-methyltransferase (decarboxylating), EC 2.1.1.132
   2 S-Adenosyl-L-methionine + cobalt-dihydro-precorrin 6 → 2 S-Adenosyl-L-homocysteine + CO2 + cobalt-precorrin 8 + H+  (cytosol)
   Genes: ERR2221331.contigs.RAST.CDS.2190

16. precorrin-8X methylmutase, EC 5.4.1.2
   cobalt-precorrin 8 ⇌ Cobyrinate  (cytosol)
   Genes: ERR2221331.contigs.RAST.CDS.2192

17. Oxygen Independent coproporphyrinogen-III oxidase, EC 1.3.99.22
   2 S-Adenosyl-L-methionine + Coproporphyrinogen III → 2 CO2 + 2 5-Deoxyadenosine + 2 L-methionine + Protoporphyrinogen IX  (cytosol)

18. cob(I)yrinic acid a,c-diamide adenosyltransferase, EC 2.5.1.17
   ATP + Cob(I)yrinate a,c diamide + H+ → Adenosyl cobyrinate diamide + triphosphate(5-)  (cytosol)
   Genes: ERR2221331.contigs.RAST.CDS.2244

19. adenosylcobyric acid synthase (glutamine-hydrolysing), EC 6.3.5.10
   Adenosyl cobyrinate diamide + 4 ATP + 4 L-glutamine + 4 H2O → adenosyl-cobyric acid + 4 ADP + 4 L-glutamate + 4 H+ + 4 phosphate  (cytosol)
   Genes: ERR2221331.contigs.RAST.CDS.3001

20. adenosylcobinamide-phosphate synthase, EC 6.3.1.10
   adenosyl-cobyric acid + 1-Aminopropan-2-ol + ATP → Adenosyl cobinamide + ADP + H+ + phosphate  (cytosol)
   Genes: ERR2221331.contigs.RAST.CDS.2995

21. adenosylcobinamide-phosphate synthase, EC 6.3.1.10
   adenosyl-cobyric acid + D-1-Aminopropan-2-ol O-phosphate + ATP → Adenosyl cobinamide phosphate + ADP + H+ + phosphate  (cytosol)
   Genes: ERR2221331.contigs.RAST.CDS.2995

22. precorrin-3B C17-methyltransferase, EC 2.1.1.131
   S-Adenosyl-L-methionine + Precorrin 3B → S-Adenosyl-L-homocysteine + 3 H+ + Precorrin 4  (cytosol)
   Genes: ERR2221331.contigs.RAST.CDS.2183

23. precorrin-4 C11-methyltransferase, EC 2.1.1.133
   S-Adenosyl-L-methionine + Precorrin 4 → S-Adenosyl-L-homocysteine + H+ + Precorrin 5  (cytosol)
   Genes: ERR2221331.contigs.RAST.CDS.2180

24. precorrin-6A reductase, EC 1.3.1.54
   H+ + NADPH + Precorrin 6A → NADP+ + Precorrin 6B  (cytosol)
   Genes: ERR2221331.contigs.RAST.CDS.2184

25. precorrin-6Y C5,15-methyltransferase (decarboxylating), EC 2.1.1.132
   2 S-Adenosyl-L-methionine + Precorrin 6B → 2 S-Adenosyl-L-homocysteine + CO2 + 2 H+ + Precorrin 8  (cytosol)
   Genes: ERR2221331.contigs.RAST.CDS.2190 or ERR2221331.contigs.RAST.CDS.2190

26. precorrin-8X methylmutase, EC 5.4.1.2
   H+ + Precorrin 8 → Hydrogenobyrinate  (cytosol)
   Genes: ERR2221331.contigs.RAST.CDS.2192

27. alpha-ribazole 5-phosphate phosphatase, EC 3.1.3.-
   N1-(5-Phospho-alpha-D-ribosyl)-5,6-dimethylbenzimidazole + H2O → phosphate + N1-(alpha-D-ribosyl)-5,6-dimethylbenzimidazole  (cytosol)

28. threonine-phosphate decarboxylase, EC 4.1.1.81
   H+ + L-Threonine O-3-phosphate → D-1-Aminopropan-2-ol O-phosphate + CO2  (cytosol)
   Genes: ERR2221331.contigs.RAST.CDS.2996